AGORA2 Klebsiella pneumoniae subsp pneumoniae WGLW1: Others
Organism: Klebsiella pneumoniae subsp pneumoniae WGLW1
5 reactions and 15 genes.
Reactions are grouped by the subsystem they have in other AGORA2 strains.

- 2,3-Dihydroxybenzoate + ATP + H+ => (2,3-Dihydroxybenzoyl)adenylate + Diphosphate in the cytoplasm. 2,3-dihydroxybenzoate adenylate synthase (EC 2.7.7.58), encoded by HMPREF1305_RS07755.
- Malonate + H+ => Acetate + CO2 in the cytoplasm. Malonate decarboxylase (EC 4.1.1.89), encoded by unknown gene and (HMPREF1305_RS22700 or HMPREF1305_RS11960) and (HMPREF1305_RS11970 or HMPREF1305_RS22690) and WP_004152239.1 and (HMPREF1305_RS11965 or HMPREF1305_RS22695) and (HMPREF1305_RS22685 or HMPREF1305_RS11980) and HMPREF1305_RS22675.
- NADP+ + Protein dithiol <=> H+ + NADPH + Protein disulfide in the cytoplasm. NADPH protein-disulfide oxidoreductase, encoded by HMPREF1305_RS02540.
- ATP + Dephospho-CoA + H+ <=> Adenine + 2-(5-triphosphoribosyl)-3-dephospho-CoA in the cytoplasm. triphosphoribosyl-dephospho-CoA synthase, encoded by HMPREF1305_RS18765 or WP_002913827.1.
- H2O + Peptide-L-methionine + Oxidized thioredoxin <=> Peptide-L-methionine (R)-S-oxide + Reduced thioredoxin in the cytoplasm. Peptide-methionine thioredoxin-disulfide S-oxidoreductase, encoded by HMPREF1305_RS10565.